A KEGG organism pathway
Organism: Halomicrobium sp. ZPS1 (Prokaryotes > Archaea > Methanobacteriota > Halomicrobium)
Projected from a reference pathway through KEGG orthologs, so not all of it need apply to this organism.
Only part of this genome's gene assignments is listed here.

## Genes
- ligA (GBQ70_08590): DNA ligase (NAD+) [K01972; EC 6.5.1.2]
- GBQ70_14155: A/G-specific adenine glycosylase [K03575; EC 3.2.2.31]
- GBQ70_08470: recombinase RecJ [K07462; EC 3.1.-.-]

This pathway is Base excision repair - Halomicrobium sp. ZPS1.
KEGG pathway hazp03410
Class: Genetic Information Processing > Replication and repair

Base excision repair (BER) is the predominant DNA damage repair pathway for the processing of small base lesions, derived from oxidation and alkylation damages. BER is normally defined as DNA repair initiated by lesion-specific DNA glycosylases and completed by either of the two sub-pathways: short-patch BER where only one nucleotide is replaced and long-patch BER where 2-13 nucleotides are replaced. Each sub-pathway of BER relies on the formation of protein complexes that assemble at the site of the DNA lesion and facilitate repair in a coordinated fashion. This process of complex formation appears to provide an increase in specificity and efficiency to the BER pathway, thereby facilitating the maintenance of genome integrity by preventing the accumulation of highly toxic repair intermediates.
